# Cardiolipin Biosynthesis CL(14:1(11Z)/16:0/16:1(9Z)/22:1(9Z)) (PW010008)

Organism: Saccharomyces cerevisiae S288C
Source: YMDB

## Reactions of these enzymes among the pathway's metabolites
1. PA(14:1(11Z)/16:0) + Hydrogen Ion + Cytidine triphosphate => Pyrophosphate + CDP-DG(14:1(11Z)/16:0); enzyme: Phosphatidate cytidylyltransferase (CDS1), Phosphatidate cytidylyltransferase, mitochondrial (TAM41)
2. CDP-DG(14:1(11Z)/16:0) + Glycerol 3-phosphate => PGP(14:1(11Z)/16:0) + Hydrogen Ion + Cytidine monophosphate; enzyme: CDP-diacylglycerol--glycerol-3-phosphate 3-phosphatidyltransferase (PGS1)
3. PGP(14:1(11Z)/16:0) + Water => Phosphate + PG(14:1(11Z)/16:0); enzyme: Phosphatidylglycerophosphatase GEP4, mitochondrial (GEP4)
4. PG(14:1(11Z)/16:0) + CDP-DG(16:1(9Z)/22:1(9Z)) => Cytidine monophosphate + Hydrogen Ion + CL(14:1(11Z)/16:0/16:1(9Z)/22:1(9Z)); enzyme: Cardiolipin synthase (CRD1)
5. CL(14:1(11Z)/16:0/16:1(9Z)/22:1(9Z)) => 1-MLCL(0:0/16:0/16:0/16:0); enzyme: Cld1p (N1P9W4)
6. 2-MLCL(16:0/16:0/16:0/0:0) => CL(14:1(11Z)/16:0/16:1(9Z)/22:1(9Z)); enzyme: Taz1p (N1NWI7)

## Proteins
Probable 1-acyl-sn-glycerol-3-phosphate acyltransferase (SLC1, YDL052C, P33333); Glycerol-3-phosphate O-acyltransferase 1 (GPT1, YBL011W, P32784); Glycerol-3-phosphate O-acyltransferase 2 (GPT2, YKR067W, P36148); Lysophospholipid acyltransferase (ALE1, YOR175C, Q08548); CDP-diacylglycerol--glycerol-3-phosphate 3-phosphatidyltransferase (PGS1, YCL004W, P25578); Phosphatidate cytidylyltransferase (CDS1, YBR029C, P38221); Cardiolipin synthase (CRD1, YDL142C, Q07560); Lipase 5 (TGL5, YOR081C, Q12043); Lipase 4 (TGL4, YKR089C, P36165); Phosphatidylglycerophosphatase GEP4, mitochondrial (GEP4, YHR100C, P38812); Taz1p (N1NWI7); Cld1p (N1P9W4); Mitochondrial distribution and morphology protein 35 (MDM35, YKL053C-A, O60200); Mitochondrial distribution and morphology protein 10 (MDM10, YAL010C, P18409); Maintenance of mitochondrial morphology protein 1 (MMM1, YLL006W, P41800); Mitochondrial distribution and morphology protein 34 (MDM34, YGL219C, P53083); Phosphatidate cytidylyltransferase, mitochondrial (TAM41, YGR046W, P53230); Protein UPS1, mitochondrial (UPS1, YLR193C, Q05776); Lysophosphatidic acid:oleoyl-CoA acyltransferase 1 (LOA1, YPR139C, Q06508); Mitochondrial distribution and morphology protein 12 (MDM12, YOL009C, Q92328)

## Metabolites
Coenzyme A; Glycerol 3-phosphate; Pyrophosphate; LPA(16:0/0:0); Cytidine triphosphate; Palmityl-CoA; Dihydroxyacetone phosphate; Cytidine monophosphate; NADPH; NADP; hexadec-2-enoyl-CoA; palmitoyl-CoA; hydron; water; phosphate; PA(16:0/16:1(9Z)); CL(14:1(11Z)/16:0/16:1(9Z)/22:1(9Z)); 1-MLCL(0:0/16:0/16:0/16:0); 2-MLCL(16:0/16:0/16:0/0:0); CDP-DG(14:1(11Z)/16:0); CDP-DG(16:1(9Z)/22:1(9Z)); PA(14:1(11Z)/16:0); PGP(14:1(11Z)/16:0); PG(14:1(11Z)/16:0); Glycerone phosphate